Transport, periplasmatic in Escherichia coli MS 119 7 (part 6 of 6)
Subsystem of AGORA2 Escherichia coli MS 119 7, a genome-scale metabolic model of Escherichia coli MS 119 7, version 2.01. It holds 1161 reactions.

978. Glucuronate transport in via proton symport SCH 57871 Glucuronide, periplasmatic (SCH_57871_GLCt2pp)
   H+ [periplasm] + SCH 57871 Glucuronide [periplasm] -> H+ [cytosol] + SCH 57871 Glucuronide [cytosol]

979. beta-glucuronidase reaction product export SCH 57871, periplasmatic (SCH_57871tepp)
   SCH 57871 [cytosol] -> SCH 57871 [periplasm]

980. SCH 57871 diffusion extracellular to periplasm (SCH_57871tex)
   SCH 57871 [extracellular space] <-> SCH 57871 [periplasm]

981. selenite diffusion extracellular to periplasm (SELNItex)
   selenite [extracellular space] <-> selenite [periplasm]

982. selenate diffusion extracellular to periplasm (SELtex)
   selenate [extracellular space] <-> selenate [periplasm]

983. D-serine diffusion extracellular to periplasm (SER_Dtex)
   D-serine [extracellular space] <-> D-serine [periplasm]

984. d_Serine transport via proton symport, periplasmatic (DSERt2rpp)
   H+ [periplasm] + D-serine [periplasm] <-> H+ [cytosol] + D-serine [cytosol]

985. L-serine diffusion extracellular to periplasm (SER_Ltex)
   L-serine [extracellular space] <-> L-serine [periplasm]

986. Major Facilitator (Mfs) Tcdb:2.A.18.8.1, periplasmatic (r2471pp)
   H+ [periplasm] + L-serine [periplasm] -> H+ [cytosol] + L-serine [cytosol]

987. Major Facilitator (Mfs) Tcdb:2.A.1.44.1, periplasmatic (r2526pp)
   L-serine [periplasm] <-> L-serine [cytosol]

988. Nw 1689 Acyl Glucuronide diffusion extracellular to periplasm (SFND_1689_GLCtex)
   Nw 1689 Acyl Glucuronide [extracellular space] <-> Nw 1689 Acyl Glucuronide [periplasm]

989. Glucuronate transport in via proton symport Nw 1689 Acyl Glucuronide, periplasmatic (SFND_1689_GLCt2pp)
   H+ [periplasm] + Nw 1689 Acyl Glucuronide [periplasm] -> H+ [cytosol] + Nw 1689 Acyl Glucuronide [cytosol]

990. beta-glucuronidase reaction product export Nw 1689 (N-Dealkylated Safinamide), periplasmatic (SFND_1689tepp)
   Nw 1689 (N-Dealkylated Safinamide) [cytosol] -> Nw 1689 (N-Dealkylated Safinamide) [periplasm]

991. Nw 1689 (N-Dealkylated Safinamide) diffusion extracellular to periplasm (SFND_1689tex)
   Nw 1689 (N-Dealkylated Safinamide) [extracellular space] <-> Nw 1689 (N-Dealkylated Safinamide) [periplasm]

992. Sulfathiazole Glucuronide diffusion extracellular to periplasm (SFTZ_GLCtex)
   Sulfathiazole Glucuronide [extracellular space] <-> Sulfathiazole Glucuronide [periplasm]

993. Glucuronate transport in via proton symport Sulfathiazole Glucuronide, periplasmatic (SFTZ_GLCt2pp)
   H+ [periplasm] + Sulfathiazole Glucuronide [periplasm] -> H+ [cytosol] + Sulfathiazole Glucuronide [cytosol]

994. beta-glucuronidase reaction product export Sulfathiazole, periplasmatic (SFTZtepp)
   Sulfathiazole [cytosol] -> Sulfathiazole [periplasm]

995. Sulfathiazole diffusion extracellular to periplasm (SFTZtex)
   Sulfathiazole [extracellular space] <-> Sulfathiazole [periplasm]

996. Siroheme diffusion extracellular to periplasm (SHEMEtex)
   Siroheme [extracellular space] <-> Siroheme [periplasm]

997. Siroheme transport via ABC system, periplasmatic (SHEMEabcpp)
   ATP [cytosol] + H2O [cytosol] + Siroheme [periplasm] -> ADP [cytosol] + H+ [cytosol] + phosphate [cytosol] + Siroheme [cytosol]

998. simvastatin-acyl-glucuronide diffusion extracellular to periplasm (SIMVGLUCtex)
   simvastatin-acyl-glucuronide [extracellular space] <-> simvastatin-acyl-glucuronide [periplasm]

999. Glucuronate transport in via proton symport simvastatin-acyl-glucuronide, periplasmatic (SIMVGLUCt2pp)
   H+ [periplasm] + simvastatin-acyl-glucuronide [periplasm] -> H+ [cytosol] + simvastatin-acyl-glucuronide [cytosol]

1000. 2-Sulfamoylacetylphenol Glucuronide diffusion extracellular to periplasm (SMAP_GLCtex)
   2-Sulfamoylacetylphenol Glucuronide [extracellular space] <-> 2-Sulfamoylacetylphenol Glucuronide [periplasm]

1001. Glucuronate transport in via proton symport 2-Sulfamoylacetylphenol Glucuronide, periplasmatic (SMAP_GLCt2pp)
   H+ [periplasm] + 2-Sulfamoylacetylphenol Glucuronide [periplasm] -> H+ [cytosol] + 2-Sulfamoylacetylphenol Glucuronide [cytosol]

1002. beta-glucuronidase reaction product export 2-Sulfamoylacetylphenol, periplasmatic (SMAPtepp)
   2-Sulfamoylacetylphenol [cytosol] -> 2-Sulfamoylacetylphenol [periplasm]

1003. 2-Sulfamoylacetylphenol diffusion extracellular to periplasm (SMAPtex)
   2-Sulfamoylacetylphenol [extracellular space] <-> 2-Sulfamoylacetylphenol [periplasm]

1004. beta-glucuronidase reaction product export simvastatin dihydroxy acid form, periplasmatic (SMVACIDtepp)
   simvastatin dihydroxy acid form [cytosol] -> simvastatin dihydroxy acid form [periplasm]

1005. simvastatin dihydroxy acid form diffusion extracellular to periplasm (SMVACIDtex)
   simvastatin dihydroxy acid form [extracellular space] <-> simvastatin dihydroxy acid form [periplasm]

1006. SN38 glucuronide diffusion extracellular to periplasm (SN38Gtex)
   SN38 glucuronide [extracellular space] <-> SN38 glucuronide [periplasm]

1007. Glucuronate transport in via proton symport SN38 glucuronide, periplasmatic (SN38Gt2pp)
   H+ [periplasm] + SN38 glucuronide [periplasm] -> H+ [cytosol] + SN38 glucuronide [cytosol]

1008. beta-glucuronidase reaction product export SN-38 (active metabolite of irinotecan), periplasmatic (SN38tepp)
   SN-38 [cytosol] -> SN-38 [periplasm]

1009. SN-38 diffusion extracellular to periplasm (SN38tex)
   SN-38 [extracellular space] <-> SN-38 [periplasm]

1010. sulfate diffusion extracellular to periplasm (SO4tex)
   sulfate [extracellular space] <-> sulfate [periplasm]

1011. sulfate transport in via proton symport, periplasmatic (SO4t2pp)
   H+ [periplasm] + sulfate [periplasm] <-> H+ [cytosol] + sulfate [cytosol]

1012. sulfate transport via ABC system, periplasmatic (SULabcpp), EC 3.6.3.25
   ATP [cytosol] + H2O [cytosol] + sulfate [periplasm] -> ADP [cytosol] + H+ [cytosol] + phosphate [cytosol] + sulfate [cytosol]

1013. Spermidine diffusion extracellular to periplasm (SPMDtex)
   Spermidine [extracellular space] <-> Spermidine [periplasm]

1014. spermidine transport via ABC system, periplasmatic (SPMDabcpp), EC 3.6.3.31
   ATP [cytosol] + H2O [cytosol] + Spermidine [periplasm] -> ADP [cytosol] + H+ [cytosol] + phosphate [cytosol] + Spermidine [cytosol]

1015. Sulfinpyrazone Glucuronide diffusion extracellular to periplasm (SPZ_GLCtex)
   Sulfinpyrazone Glucuronide [extracellular space] <-> Sulfinpyrazone Glucuronide [periplasm]

1016. Glucuronate transport in via proton symport Sulfinpyrazone Glucuronide, periplasmatic (SPZ_GLCt2pp)
   H+ [periplasm] + Sulfinpyrazone Glucuronide [periplasm] -> H+ [cytosol] + Sulfinpyrazone Glucuronide [cytosol]

1017. Sulfinpyrazone Sulfone Glucuronide diffusion extracellular to periplasm (SPZ_SFN_GLCtex)
   Sulfinpyrazone Sulfone Glucuronide [extracellular space] <-> Sulfinpyrazone Sulfone Glucuronide [periplasm]

1018. Glucuronate transport in via proton symport Sulfinpyrazone Sulfone Glucuronide, periplasmatic (SPZ_SFN_GLCt2pp)
   H+ [periplasm] + Sulfinpyrazone Sulfone Glucuronide [periplasm] -> H+ [cytosol] + Sulfinpyrazone Sulfone Glucuronide [cytosol]

1019. beta-glucuronidase reaction product export Sulfinpyrazone Sulfone, periplasmatic (SPZ_SFNtepp)
   Sulfinpyrazone Sulfone [cytosol] -> Sulfinpyrazone Sulfone [periplasm]

1020. Sulfinpyrazone Sulfone diffusion extracellular to periplasm (SPZ_SFNtex)
   Sulfinpyrazone Sulfone [extracellular space] <-> Sulfinpyrazone Sulfone [periplasm]

1021. beta-glucuronidase reaction product export Sulfinpyrazone, periplasmatic (SPZtepp)
   Sulfinpyrazone [cytosol] -> Sulfinpyrazone [periplasm]

1022. Sulfinpyrazone diffusion extracellular to periplasm (SPZtex)
   Sulfinpyrazone [extracellular space] <-> Sulfinpyrazone [periplasm]

1023. Sitagliptin M3 (Ether Glucuronide Conjugate Of A Hydroxylated Derivative) diffusion extracellular to periplasm (STG_M3tex)
   Sitagliptin M3 (Ether Glucuronide Conjugate Of A Hydroxylated Derivative) [extracellular space] <-> Sitagliptin M3 (Ether Glucuronide Conjugate Of A Hydroxylated Derivative) [periplasm]

1024. Glucuronate transport in via proton symport Sitagliptin M3 (Ether Glucuronide Conjugate Of A Hydroxylated Derivative), periplasm... <Preview truncated at 128 characters> (STG_M3t2pp)
   H+ [periplasm] + Sitagliptin M3 (Ether Glucuronide Conjugate Of A Hydroxylated Derivative) [periplasm] -> H+ [cytosol] + Sitagliptin M3 (Ether Glucuronide Conjugate Of A Hydroxylated Derivative) [cytosol]

1025. Sitagliptin M4 (N-Carbomyl Glucuronide Conjugate) diffusion extracellular to periplasm (STG_M4tex)
   Sitagliptin M4 (N-Carbomyl Glucuronide Conjugate) [extracellular space] <-> Sitagliptin M4 (N-Carbomyl Glucuronide Conjugate) [periplasm]

1026. Glucuronate transport in via proton symport Sitagliptin M4 (N-Carbomyl Glucuronide Conjugate), periplasmatic (STG_M4t2pp)
   H+ [periplasm] + Sitagliptin M4 (N-Carbomyl Glucuronide Conjugate) [periplasm] -> H+ [cytosol] + Sitagliptin M4 (N-Carbomyl Glucuronide Conjugate) [cytosol]

1027. beta-glucuronidase reaction product export Sitagliptin, periplasmatic (STGtepp)
   Sitagliptin [cytosol] -> Sitagliptin [periplasm]

1028. Sitagliptin diffusion extracellular to periplasm (STGtex)
   Sitagliptin [extracellular space] <-> Sitagliptin [periplasm]

1029. Stachyose diffusion extracellular to periplasm (STYStex)
   Stachyose [extracellular space] <-> Stachyose [periplasm]

1030. stachyose transport via ABC system (import), periplasmatic (STYSabcpp)
   ATP [cytosol] + H2O [cytosol] + Stachyose [periplasm] -> ADP [cytosol] + H+ [cytosol] + phosphate [cytosol] + Stachyose [cytosol]

1031. Sucrose diffusion extracellular to periplasm (SUCRtex)
   Sucrose [extracellular space] <-> Sucrose [periplasm]

1032. sucrose transport via PEP:Pyr PTS, periplasmatic (SUCptspp)
   Phosphoenolpyruvate [cytosol] + Sucrose [periplasm] -> Pyruvate [cytosol] + Sucrose 6-phosphate [cytosol]

1033. sulfoacetate diffusion extracellular to periplasm (SULFACtex)
   sulfoacetate [extracellular space] <-> sulfoacetate [periplasm]

1034. sulfoacetate transport via ABC system, periplasmatic (SULFACabcpp)
   ATP [cytosol] + H2O [cytosol] + sulfoacetate [periplasm] -> ADP [cytosol] + H+ [cytosol] + phosphate [cytosol] + sulfoacetate [cytosol]

1035. S-4-Hydroxywarfarin Glucuronate diffusion extracellular to periplasm (S_4OH_WARF_GLCtex)
   S-4-Hydroxywarfarin Glucuronate [extracellular space] <-> S-4-Hydroxywarfarin Glucuronate [periplasm]

1036. Glucuronate transport in via proton symport S-4-Hydroxywarfarin Glucuronate, periplasmatic (S_4OH_WARF_GLCt2pp)
   S-4-Hydroxywarfarin Glucuronate [periplasm] + H+ [periplasm] -> S-4-Hydroxywarfarin Glucuronate [cytosol] + H+ [cytosol]

1037. beta-glucuronidase reaction product export S-4-Hydroxywarfarin, periplasmatic (S_4OH_WARFtepp)
   S-4-Hydroxywarfarin [cytosol] -> S-4-Hydroxywarfarin [periplasm]

1038. S-4-Hydroxywarfarin diffusion extracellular to periplasm (S_4OH_WARFtex)
   S-4-Hydroxywarfarin [extracellular space] <-> S-4-Hydroxywarfarin [periplasm]

1039. S-6-Hydroxywarfarin Glucuronate diffusion extracellular to periplasm (S_6OH_WARF_GLCtex)
   S-6-Hydroxywarfarin Glucuronate [extracellular space] <-> S-6-Hydroxywarfarin Glucuronate [periplasm]

1040. Glucuronate transport in via proton symport S-6-Hydroxywarfarin Glucuronate, periplasmatic (S_6OH_WARF_GLCt2pp)
   S-6-Hydroxywarfarin Glucuronate [periplasm] + H+ [periplasm] -> S-6-Hydroxywarfarin Glucuronate [cytosol] + H+ [cytosol]

1041. beta-glucuronidase reaction product export S-6-Hydroxywarfarin, periplasmatic (S_6OH_WARFtepp)
   S-6-Hydroxywarfarin [cytosol] -> S-6-Hydroxywarfarin [periplasm]

1042. S-6-Hydroxywarfarin diffusion extracellular to periplasm (S_6OH_WARFtex)
   S-6-Hydroxywarfarin [extracellular space] <-> S-6-Hydroxywarfarin [periplasm]

1043. D-Tagaturonate diffusion extracellular to periplasm (TAGURtex)
   D-Tagaturonate [extracellular space] <-> D-Tagaturonate [periplasm]

1044. D-Tagaturonate transport via ABC system, periplasmatic (TAGURabcpp)
   ATP [cytosol] + H2O [cytosol] + D-Tagaturonate [periplasm] -> ADP [cytosol] + H+ [cytosol] + phosphate [cytosol] + D-Tagaturonate [cytosol]

1045. N-(2-Methyl-3-Chlorophenyl)-Anthranilic Acid diffusion extracellular to periplasm (TATtex)
   N-(2-Methyl-3-Chlorophenyl)-Anthranilic Acid [extracellular space] <-> N-(2-Methyl-3-Chlorophenyl)-Anthranilic Acid [periplasm]

1046. Glucuronate transport in via proton symport N-(2-Methyl-3-Chlorophenyl)-Anthranilic Acid, periplasmatic (TATt2pp)
   H+ [periplasm] + N-(2-Methyl-3-Chlorophenyl)-Anthranilic Acid [periplasm] -> H+ [cytosol] + N-(2-Methyl-3-Chlorophenyl)-Anthranilic Acid [cytosol]

1047. Taurine diffusion extracellular to periplasm (TAURtex)
   Taurine [extracellular space] <-> Taurine [periplasm]

1048. taurine transport via ABC system, periplasmatic (TAURabcpp), EC 3.6.3.36
   ATP [cytosol] + H2O [cytosol] + Taurine [periplasm] -> ADP [cytosol] + H+ [cytosol] + phosphate [cytosol] + Taurine [cytosol]

1049. Taurocholate diffusion extracellular to periplasm (TCHOLAtex)
   taurocholate [extracellular space] <-> taurocholate [periplasm]

1050. taurochenodeoxycholate diffusion extracellular to periplasm (TDCHOLAtex)
   taurochenodeoxycholate [extracellular space] <-> taurochenodeoxycholate [periplasm]

1051. Taurodeoxycholic acid diffusion extracellular to periplasm (TDECHOLAtex)
   Taurodeoxycholic acid [extracellular space] <-> Taurodeoxycholic acid [periplasm]

1052. Troglitazone Glucuronide diffusion extracellular to periplasm (TGZ_GLCtex)
   Troglitazone Glucuronide [extracellular space] <-> Troglitazone Glucuronide [periplasm]

1053. Glucuronate transport in via proton symport Troglitazone Glucuronide, periplasmatic (TGZ_GLCt2pp)
   H+ [periplasm] + Troglitazone Glucuronide [periplasm] -> H+ [cytosol] + Troglitazone Glucuronide [cytosol]

1054. beta-glucuronidase reaction product export Troglitazone, periplasmatic (TGZtepp)
   Troglitazone [cytosol] -> Troglitazone [periplasm]

1055. Troglitazone diffusion extracellular to periplasm (TGZtex)
   Troglitazone [extracellular space] <-> Troglitazone [periplasm]

1056. Tetrahydrofolate secretion, periplasmatic (THFtepp)
   5,6,7,8-Tetrahydrofolate [cytosol] -> 5,6,7,8-Tetrahydrofolate [periplasm]

1057. 5,6,7,8-Tetrahydrofolate diffusion extracellular to periplasm (THFtex)
   5,6,7,8-Tetrahydrofolate [extracellular space] <-> 5,6,7,8-Tetrahydrofolate [periplasm]

1058. Thiamin diffusion extracellular to periplasm (THMtex)
   Thiamin [extracellular space] <-> Thiamin [periplasm]

1059. thiamine transport via ABC system, periplasmatic (THMabcpp)
   ATP [cytosol] + H2O [cytosol] + Thiamin [periplasm] -> ADP [cytosol] + H+ [cytosol] + phosphate [cytosol] + Thiamin [cytosol]

1060. Thiamine export via diffusion, periplasmatic (THMtepp)
   Thiamin [cytosol] -> Thiamin [periplasm]

1061. L-threonine diffusion extracellular to periplasm (THR_Ltex)
   L-threonine [extracellular space] <-> L-threonine [periplasm]

1062. L-threonine reversible transport via proton symport, periplasmatic (THRt2rpp)
   H+ [periplasm] + L-threonine [periplasm] <-> H+ [cytosol] + L-threonine [cytosol]

1063. beta-glucuronidase reaction product export thiomethyl-sulphoxide-conjugate-acetaminophen, periplasmatic (THSACMPtepp)
   thiomethyl-sulphoxide-conjugate-acetaminophen [cytosol] -> thiomethyl-sulphoxide-conjugate-acetaminophen [periplasm]

1064. thiomethyl-sulphoxide-conjugate-acetaminophen diffusion extracellular to periplasm (THSACMPtex)
   thiomethyl-sulphoxide-conjugate-acetaminophen [extracellular space] <-> thiomethyl-sulphoxide-conjugate-acetaminophen [periplasm]

1065. Thymidine diffusion extracellular to periplasm (THYMDtex)
   Thymidine [extracellular space] <-> Thymidine [periplasm]

1066. Thymidine Transport in via Proton Symport Reversible, periplasmatic (THMDt2rpp)
   H+ [periplasm] + Thymidine [periplasm] <-> H+ [cytosol] + Thymidine [cytosol]

1067. Thymidine Transport in via Sodium Symport, periplasmatic (THMDt4pp)
   Sodium [periplasm] + Thymidine [periplasm] -> Sodium [cytosol] + Thymidine [cytosol]

1068. beta-glucuronidase reaction product export Tolfenamic Acid 1A, periplasmatic (TLF_A_1Atepp)
   Tolfenamic Acid 1A [cytosol] -> Tolfenamic Acid 1A [periplasm]

1069. Tolfenamic Acid 1A diffusion extracellular to periplasm (TLF_A_1Atex)
   Tolfenamic Acid 1A [extracellular space] <-> Tolfenamic Acid 1A [periplasm]

1070. beta-glucuronidase reaction product export Tolfenamic Acid 1B, periplasmatic (TLF_A_1Btepp)
   Tolfenamic Acid 1B [cytosol] -> Tolfenamic Acid 1B [periplasm]

1071. Tolfenamic Acid 1B diffusion extracellular to periplasm (TLF_A_1Btex)
   Tolfenamic Acid 1B [extracellular space] <-> Tolfenamic Acid 1B [periplasm]

1072. beta-glucuronidase reaction product export Tolfenamic Acid 1X, periplasmatic (TLF_A_1Xtepp)
   Tolfenamic Acid 1X [cytosol] -> Tolfenamic Acid 1X [periplasm]

1073. Tolfenamic Acid 1X diffusion extracellular to periplasm (TLF_A_1Xtex)
   Tolfenamic Acid 1X [extracellular space] <-> Tolfenamic Acid 1X [periplasm]

1074. beta-glucuronidase reaction product export Tolfenamic Acid 2A, periplasmatic (TLF_A_2Atepp)
   Tolfenamic Acid 2A [cytosol] -> Tolfenamic Acid 2A [periplasm]

1075. Tolfenamic Acid 2A diffusion extracellular to periplasm (TLF_A_2Atex)
   Tolfenamic Acid 2A [extracellular space] <-> Tolfenamic Acid 2A [periplasm]

1076. beta-glucuronidase reaction product export Tolfenamic Acid 2, periplasmatic (TLF_A_2tepp)
   Tolfenamic Acid 2 [cytosol] -> Tolfenamic Acid 2 [periplasm]

1077. Tolfenamic Acid 2 diffusion extracellular to periplasm (TLF_A_2tex)
   Tolfenamic Acid 2 [extracellular space] <-> Tolfenamic Acid 2 [periplasm]

1078. beta-glucuronidase reaction product export Tolfenamic Acid 3, periplasmatic (TLF_A_3tepp)
   Tolfenamic Acid 3 [cytosol] -> Tolfenamic Acid 3 [periplasm]

1079. Tolfenamic Acid 3 diffusion extracellular to periplasm (TLF_A_3tex)
   Tolfenamic Acid 3 [extracellular space] <-> Tolfenamic Acid 3 [periplasm]

1080. beta-glucuronidase reaction product export Tolfenamic Acid 4, periplasmatic (TLF_A_4tepp)
   Tolfenamic Acid 4 [cytosol] -> Tolfenamic Acid 4 [periplasm]

1081. Tolfenamic Acid 4 diffusion extracellular to periplasm (TLF_A_4tex)
   Tolfenamic Acid 4 [extracellular space] <-> Tolfenamic Acid 4 [periplasm]

1082. N-(2-Hydroxymethyl-3-Chlorophenyl)-Anthranilic Acid  diffusion extracellular to periplasm (TLF_A_M1tex)
   N-(2-Hydroxymethyl-3-Chlorophenyl)-Anthranilic Acid [extracellular space] <-> N-(2-Hydroxymethyl-3-Chlorophenyl)-Anthranilic Acid [periplasm]

1083. Glucuronate transport in via proton symport N-(2-Hydroxymethyl-3-Chlorophenyl)-Anthranilic Acid, periplasmatic (TLF_A_M1t2pp)
   H+ [periplasm] + N-(2-Hydroxymethyl-3-Chlorophenyl)-Anthranilic Acid [periplasm] -> H+ [cytosol] + N-(2-Hydroxymethyl-3-Chlorophenyl)-Anthranilic Acid [cytosol]

1084. N-(2-Hydroxymethyl-3-Chloro-4-Hydroxyphenyl)-Anthranilic Acid  diffusion extracellular to periplasm (TLF_A_M2tex)
   N-(2-Hydroxymethyl-3-Chloro-4-Hydroxyphenyl)-Anthranilic Acid [extracellular space] <-> N-(2-Hydroxymethyl-3-Chloro-4-Hydroxyphenyl)-Anthranilic Acid [periplasm]

1085. Glucuronate transport in via proton symport N-(2-Hydroxymethyl-3-Chloro-4-Hydroxyphenyl)-Anthranilic Acid, periplasmatic (TLF_A_M2t2pp)
   H+ [periplasm] + N-(2-Hydroxymethyl-3-Chloro-4-Hydroxyphenyl)-Anthranilic Acid [periplasm] -> H+ [cytosol] + N-(2-Hydroxymethyl-3-Chloro-4-Hydroxyphenyl)-Anthranilic Acid [cytosol]

1086. N-(2-Formyl-3-Chlorophenyl) Anthranilic Acid  diffusion extracellular to periplasm (TLF_A_M3tex)
   N-(2-Formyl-3-Chlorophenyl) Anthranilic Acid [extracellular space] <-> N-(2-Formyl-3-Chlorophenyl) Anthranilic Acid [periplasm]

1087. Glucuronate transport in via proton symport N-(2-Formyl-3-Chlorophenyl) Anthranilic Acid, periplasmatic (TLF_A_M3t2pp)
   H+ [periplasm] + N-(2-Formyl-3-Chlorophenyl) Anthranilic Acid [periplasm] -> H+ [cytosol] + N-(2-Formyl-3-Chlorophenyl) Anthranilic Acid [cytosol]

1088. Tolfenamic Acid M4A diffusion extracellular to periplasm (TLF_A_M4Atex)
   Tolfenamic Acid M4A [extracellular space] <-> Tolfenamic Acid M4A [periplasm]

1089. Glucuronate transport in via proton symport Tolfenamic Acid M4A, periplasmatic (TLF_A_M4At2pp)
   H+ [periplasm] + Tolfenamic Acid M4A [periplasm] -> H+ [cytosol] + Tolfenamic Acid M4A [cytosol]

1090. N-(2-Methyl-3- Chloro-4-Hydroxyphenyl)-Anthranilic Acid  diffusion extracellular to periplasm (TLF_A_M4tex)
   N-(2-Methyl-3- Chloro-4-Hydroxyphenyl)-Anthranilic Acid [extracellular space] <-> N-(2-Methyl-3- Chloro-4-Hydroxyphenyl)-Anthranilic Acid [periplasm]

1091. Glucuronate transport in via proton symport N-(2-Methyl-3- Chloro-4-Hydroxyphenyl)-Anthranilic Acid, periplasmatic (TLF_A_M4t2pp)
   H+ [periplasm] + N-(2-Methyl-3- Chloro-4-Hydroxyphenyl)-Anthranilic Acid [periplasm] -> H+ [cytosol] + N-(2-Methyl-3- Chloro-4-Hydroxyphenyl)-Anthranilic Acid [cytosol]

1092. Tolfenamic Acid M5A diffusion extracellular to periplasm (TLF_A_M5Atex)
   Tolfenamic Acid M5A [extracellular space] <-> Tolfenamic Acid M5A [periplasm]

1093. Glucuronate transport in via proton symport Tolfenamic Acid M5A, periplasmatic (TLF_A_M5At2pp)
   H+ [periplasm] + Tolfenamic Acid M5A [periplasm] -> H+ [cytosol] + Tolfenamic Acid M5A [cytosol]

1094. Tolfenamic Acid M5B diffusion extracellular to periplasm (TLF_A_M5Btex)
   Tolfenamic Acid M5B [extracellular space] <-> Tolfenamic Acid M5B [periplasm]

1095. Glucuronate transport in via proton symport Tolfenamic Acid M5B, periplasmatic (TLF_A_M5Bt2pp)
   H+ [periplasm] + Tolfenamic Acid M5B [periplasm] -> H+ [cytosol] + Tolfenamic Acid M5B [cytosol]

1096. N-(2-Methyl-3-Chloro-5-Hydroxyphenyl)-Anthranilic Acid  diffusion extracellular to periplasm (TLF_A_M5tex)
   N-(2-Methyl-3-Chloro-5-Hydroxyphenyl)-Anthranilic Acid [extracellular space] <-> N-(2-Methyl-3-Chloro-5-Hydroxyphenyl)-Anthranilic Acid [periplasm]

1097. Glucuronate transport in via proton symport N-(2-Methyl-3-Chloro-5-Hydroxyphenyl)-Anthranilic Acid, periplasmatic (TLF_A_M5t2pp)
   H+ [periplasm] + N-(2-Methyl-3-Chloro-5-Hydroxyphenyl)-Anthranilic Acid [periplasm] -> H+ [cytosol] + N-(2-Methyl-3-Chloro-5-Hydroxyphenyl)-Anthranilic Acid [cytosol]

1098. beta-glucuronidase reaction product export N-(2-Methyl-3-Chloro-5-Hydroxyphenyl)-Anthranilic Acid, periplasmatic (TLF_A_M5tepp)
   N-(2-Methyl-3-Chloro-5-Hydroxyphenyl)-Anthranilic Acid [cytosol] -> N-(2-Methyl-3-Chloro-5-Hydroxyphenyl)-Anthranilic Acid [periplasm]

1099. N-(2-Carboxy-3-Chlorophenyl)-Anthranilic Acid  diffusion extracellular to periplasm (TLF_A_M6tex)
   N-(2-Carboxy-3-Chlorophenyl)-Anthranilic Acid [extracellular space] <-> N-(2-Carboxy-3-Chlorophenyl)-Anthranilic Acid [periplasm]

1100. Glucuronate transport in via proton symport N-(2-Carboxy-3-Chlorophenyl)-Anthranilic Acid, periplasmatic (TLF_A_M6t2pp)
   H+ [periplasm] + N-(2-Carboxy-3-Chlorophenyl)-Anthranilic Acid [periplasm] -> H+ [cytosol] + N-(2-Carboxy-3-Chlorophenyl)-Anthranilic Acid [cytosol]

1101. N-(2-Methyl-3-Chloro-4-Metoxyphenyl)-Anthranilic Acid  diffusion extracellular to periplasm (TLF_A_M9tex)
   N-(2-Methyl-3-Chloro-4-Metoxyphenyl)-Anthranilic Acid [extracellular space] <-> N-(2-Methyl-3-Chloro-4-Metoxyphenyl)-Anthranilic Acid [periplasm]

1102. Glucuronate transport in via proton symport N-(2-Methyl-3-Chloro-4-Metoxyphenyl)-Anthranilic Acid, periplasmatic (TLF_A_M9t2pp)
   H+ [periplasm] + N-(2-Methyl-3-Chloro-4-Metoxyphenyl)-Anthranilic Acid [periplasm] -> H+ [cytosol] + N-(2-Methyl-3-Chloro-4-Metoxyphenyl)-Anthranilic Acid [cytosol]

1103. beta-glucuronidase reaction product export Tolfenamic Acid, periplasmatic (TLF_Atepp)
   Tolfenamic Acid [cytosol] -> Tolfenamic Acid [periplasm]

1104. Tolfenamic Acid diffusion extracellular to periplasm (TLF_Atex)
   Tolfenamic Acid [extracellular space] <-> Tolfenamic Acid [periplasm]

1105. Telmisartan Glucuronide diffusion extracellular to periplasm (TLMS_GLCtex)
   Telmisartan Glucuronide [extracellular space] <-> Telmisartan Glucuronide [periplasm]

1106. Glucuronate transport in via proton symport Telmisartan Glucuronide, periplasmatic (TLMS_GLCt2pp)
   H+ [periplasm] + Telmisartan Glucuronide [periplasm] -> H+ [cytosol] + Telmisartan Glucuronide [cytosol]

1107. beta-glucuronidase reaction product export Telmisartan, periplasmatic (TLMStepp)
   Telmisartan [cytosol] -> Telmisartan [periplasm]

1108. Telmisartan diffusion extracellular to periplasm (TLMStex)
   Telmisartan [extracellular space] <-> Telmisartan [periplasm]

1109. beta-glucuronidase reaction product export thiomethyl-conjugate-acetaminophen, periplasmatic (TMACMPtepp)
   thiomethyl-conjugate-acetaminophen [cytosol] -> thiomethyl-conjugate-acetaminophen [periplasm]

1110. thiomethyl-conjugate-acetaminophen diffusion extracellular to periplasm (TMACMPtex)
   thiomethyl-conjugate-acetaminophen [extracellular space] <-> thiomethyl-conjugate-acetaminophen [periplasm]

1111. Trimethylamine N-oxide diffusion extracellular to periplasm (TMAOtex)
   Trimethylamine N-oxide [extracellular space] <-> Trimethylamine N-oxide [periplasm]

1112. trimethylamine diffusion extracellular to periplasm (TMAtex)
   trimethylamine [extracellular space] <-> trimethylamine [periplasm]

1113. Tolcapone N-Acetyl Amino Glucuronide diffusion extracellular to periplasm (TOLCP_AC_GLCtex)
   Tolcapone N-Acetyl Amino Glucuronide [extracellular space] <-> Tolcapone N-Acetyl Amino Glucuronide [periplasm]

1114. Glucuronate transport in via proton symport Tolcapone N-Acetyl Amino Glucuronide, periplasmatic (TOLCP_AC_GLCt2pp)
   H+ [periplasm] + Tolcapone N-Acetyl Amino Glucuronide [periplasm] -> H+ [cytosol] + Tolcapone N-Acetyl Amino Glucuronide [cytosol]

1115. beta-glucuronidase reaction product export Tolcapone N-Acetyl Amino Metabolite, periplasmatic (TOLCP_ACtepp)
   Tolcapone N-Acetyl Amino Metabolite [cytosol] -> Tolcapone N-Acetyl Amino Metabolite [periplasm]

1116. Tolcapone N-Acetyl Amino Metabolite diffusion extracellular to periplasm (TOLCP_ACtex)
   Tolcapone N-Acetyl Amino Metabolite [extracellular space] <-> Tolcapone N-Acetyl Amino Metabolite [periplasm]

1117. Tolcapone Amine Glucuronide diffusion extracellular to periplasm (TOLCP_AM_GLCtex)
   Tolcapone Amine Glucuronide [extracellular space] <-> Tolcapone Amine Glucuronide [periplasm]

1118. Glucuronate transport in via proton symport Tolcapone Amine Glucuronide, periplasmatic (TOLCP_AM_GLCt2pp)
   H+ [periplasm] + Tolcapone Amine Glucuronide [periplasm] -> H+ [cytosol] + Tolcapone Amine Glucuronide [cytosol]

1119. beta-glucuronidase reaction product export Tolcapone Amine Derivative, periplasmatic (TOLCP_AMtepp)
   Tolcapone Amine Derivative [cytosol] -> Tolcapone Amine Derivative [periplasm]

1120. Tolcapone Amine Derivative diffusion extracellular to periplasm (TOLCP_AMtex)
   Tolcapone Amine Derivative [extracellular space] <-> Tolcapone Amine Derivative [periplasm]

1121. Tolcapone 3-Beta-D-Glucuronide diffusion extracellular to periplasm (TOLCP_GLCtex)
   Tolcapone 3-Beta-D-Glucuronide [extracellular space] <-> Tolcapone 3-Beta-D-Glucuronide [periplasm]

1122. Glucuronate transport in via proton symport Tolcapone 3-Beta-D-Glucuronide, periplasmatic (TOLCP_GLCt2pp)
   H+ [periplasm] + Tolcapone 3-Beta-D-Glucuronide [periplasm] -> H+ [cytosol] + Tolcapone 3-Beta-D-Glucuronide [cytosol]

1123. beta-glucuronidase reaction product export Tolcapone?Ñ?è, periplasmatic (TOLCPtepp)
   Tolcapone [cytosol] -> Tolcapone [periplasm]

1124. Tolcapone?Ñ?è diffusion extracellular to periplasm (TOLCPtex)
   Tolcapone [extracellular space] <-> Tolcapone [periplasm]

1125. beta-glucuronidase reaction product export Tempol Hydroxylamine, periplasmatic (TPNOHtepp)
   Tempol Hydroxylamine [cytosol] -> Tempol Hydroxylamine [periplasm]

1126. Tempol Hydroxylamine diffusion extracellular to periplasm (TPNOHtex)
   Tempol Hydroxylamine [extracellular space] <-> Tempol Hydroxylamine [periplasm]

1127. Tempol 1-O-Glucuronide And 4-O-Glucoside diffusion extracellular to periplasm (TPNO_1GLC_4Gtex)
   Tempol 1-O-Glucuronide And 4-O-Glucoside [extracellular space] <-> Tempol 1-O-Glucuronide And 4-O-Glucoside [periplasm]

1128. Glucuronate transport in via proton symport Tempol 1-O-Glucuronide And 4-O-Glucoside, periplasmatic (TPNO_1GLC_4Gt2pp)
   H+ [periplasm] + Tempol 1-O-Glucuronide And 4-O-Glucoside [periplasm] -> H+ [cytosol] + Tempol 1-O-Glucuronide And 4-O-Glucoside [cytosol]

1129. Tempol 4-O-Glucuronide diffusion extracellular to periplasm (TPNO_4GLCtex)
   Tempol 4-O-Glucuronide [extracellular space] <-> Tempol 4-O-Glucuronide [periplasm]

1130. Glucuronate transport in via proton symport Tempol 4-O-Glucuronide, periplasmatic (TPNO_4GLCt2pp)
   H+ [periplasm] + Tempol 4-O-Glucuronide [periplasm] -> H+ [cytosol] + Tempol 4-O-Glucuronide [cytosol]

1131. beta-glucuronidase reaction product export Tempol 4-O-Glucoside, periplasmatic (TPNO_4Gtepp)
   Tempol 4-O-Glucoside [cytosol] -> Tempol 4-O-Glucoside [periplasm]

1132. Tempol 4-O-Glucoside diffusion extracellular to periplasm (TPNO_4Gtex)
   Tempol 4-O-Glucoside [extracellular space] <-> Tempol 4-O-Glucoside [periplasm]

1133. Trehalose diffusion extracellular to periplasm (TREtex)
   Trehalose [extracellular space] <-> Trehalose [periplasm]

1134. trehalose transport via PEP:Pyr PTS, periplasmatic (TREptspp), EC 2.7.1.69
   Phosphoenolpyruvate [cytosol] + Trehalose [periplasm] -> Pyruvate [cytosol] + alpha,alpha-Trehalose 6-phosphate [cytosol]

1135. L-tryptophan diffusion extracellular to periplasm (TRP_Ltex)
   L-tryptophan [extracellular space] <-> L-tryptophan [periplasm]

1136. L-tryptophan reversible transport via proton symport, periplasmatic (TRPt2rpp)
   H+ [periplasm] + L-tryptophan [periplasm] <-> H+ [cytosol] + L-tryptophan [cytosol]

1137. thiomethyl-sulphoxide-acetaminophen-glucuronide diffusion extracellular to periplasm (TSACMGLUCtex)
   thiomethyl-sulphoxide-acetaminophen-glucuronide [extracellular space] <-> thiomethyl-sulphoxide-acetaminophen-glucuronide [periplasm]

1138. Glucuronate transport in via proton symport thiomethyl-sulphoxide-acetaminophen-glucuronide, periplasmatic (TSACMGLUCt2pp)
   H+ [periplasm] + thiomethyl-sulphoxide-acetaminophen-glucuronide [periplasm] -> H+ [cytosol] + thiomethyl-sulphoxide-acetaminophen-glucuronide [cytosol]

1139. thiosulfate(2-) diffusion extracellular to periplasm (TSULtex)
   thiosulfate(2-) [extracellular space] <-> thiosulfate(2-) [periplasm]

1140. thiosulfate transport via ABC system, periplasmatic (TSULabcpp), EC 3.6.3.25
   ATP [cytosol] + H2O [cytosol] + thiosulfate(2-) [periplasm] -> ADP [cytosol] + H+ [cytosol] + phosphate [cytosol] + thiosulfate(2-) [cytosol]

1141. tetradecanoate (n-C14:0) diffusion extracellular to periplasm (TTDCAtex)
   tetradecanoate (n-C14:0) [extracellular space] <-> tetradecanoate (n-C14:0) [periplasm]

1142. Tetradecanoate transport via proton symport, periplasmatic (TTDCAt2pp)
   H+ [periplasm] + tetradecanoate (n-C14:0) [periplasm] -> H+ [cytosol] + tetradecanoate (n-C14:0) [cytosol]

1143. L-tyrosine diffusion extracellular to periplasm (TYR_Ltex)
   L-tyrosine [extracellular space] <-> L-tyrosine [periplasm]

1144. L-tyrosine reversible transport via proton symport, periplasmatic (TYRt2rpp)
   H+ [periplasm] + L-tyrosine [periplasm] <-> H+ [cytosol] + L-tyrosine [cytosol]

1145. uracil diffusion extracellular to periplasm (URAtex)
   uracil [extracellular space] <-> uracil [periplasm]

1146. uracil transport in via proton symport, periplasmatic (URAt2pp)
   H+ [periplasm] + uracil [periplasm] -> H+ [cytosol] + uracil [cytosol]

1147. Uridine diffusion extracellular to periplasm (URItex)
   Uridine [extracellular space] <-> Uridine [periplasm]

1148. Uridine Transport in via Proton Symport Reversible, periplasmatic (URIt2rpp)
   H+ [periplasm] + Uridine [periplasm] <-> H+ [cytosol] + Uridine [cytosol]

1149. Uridine Transport in via Sodium Symport, periplasmatic (URIt4pp)
   Sodium [periplasm] + Uridine [periplasm] -> Sodium [cytosol] + Uridine [cytosol]

1150. L-valine diffusion extracellular to periplasm (VAL_Ltex)
   L-valine [extracellular space] <-> L-valine [periplasm]

1151. L-valine transport via ABC system, periplasmatic (VALabcpp)
   ATP [cytosol] + H2O [cytosol] + L-valine [periplasm] -> ADP [cytosol] + H+ [cytosol] + phosphate [cytosol] + L-valine [cytosol]

1152. L-valine reversible transport via proton symport, periplasmatic (VALt2rpp)
   H+ [periplasm] + L-valine [periplasm] <-> H+ [cytosol] + L-valine [cytosol]

1153. Xanthine diffusion extracellular to periplasm (XANtex)
   Xanthine [extracellular space] <-> Xanthine [periplasm]

1154. xanthine transport in via proton symport, periplasmatic (XANt2pp)
   H+ [periplasm] + Xanthine [periplasm] -> H+ [cytosol] + Xanthine [cytosol]

1155. xanthosine diffusion extracellular to periplasm (XTSNtex)
   xanthosine [extracellular space] <-> xanthosine [periplasm]

1156. Xanthosine transport via proton symport (periplasm), periplasmatic (XTSNt2rpp)
   H+ [periplasm] + xanthosine [periplasm] <-> H+ [cytosol] + xanthosine [cytosol]

1157. aldehydo-D-xylose diffusion extracellular to periplasm (XYL_Dtex)
   aldehydo-D-xylose [extracellular space] <-> aldehydo-D-xylose [periplasm]

1158. D-xylose transport via ABC system, periplasmatic (XYLabcpp)
   ATP [cytosol] + H2O [cytosol] + aldehydo-D-xylose [periplasm] -> ADP [cytosol] + H+ [cytosol] + phosphate [cytosol] + aldehydo-D-xylose [cytosol]

1159. D-Xylose Reversible Transport, periplasmatic (XYLtpp)
   aldehydo-D-xylose [periplasm] <-> aldehydo-D-xylose [cytosol]

1160. Zinc diffusion extracellular to periplasm (ZN2tex)
   Zinc [extracellular space] <-> Zinc [periplasm]

1161. zinc transport via ABC system, periplasmatic (ZNabcpp), EC 3.6.3.5
   ATP [cytosol] + H2O [cytosol] + Zinc [periplasm] -> ADP [cytosol] + H+ [cytosol] + phosphate [cytosol] + Zinc [cytosol]